Pathway: Cysteine and methionine metabolism - Alteromonas sp. B31-7
KEGG pathway altb00270
Organism: Alteromonas sp. B31-7 (Prokaryotes > Bacteria > other Gammaproteobacteria > Alteromonas)
Genes are placed on KEGG's reference pathway by orthology. The organism may not use every step.
Only part of this genome's gene assignments is listed here.
Class: Metabolism > Amino acid metabolism

Cysteine and methionine are sulfur-containing amino acids. Cysteine is synthesized from serine through different pathways in different organism groups. In bacteria and plants, cysteine is converted from serine (via acetylserine) by transfer of hydrogen sulfide. In animals, methionine-derived homocysteine is used as sulfur source and its condensation product with serine (cystathionine) is converted to cysteine. Cysteine is metabolized to pyruvate in multiple routes. Methionine is an essential amino acid, which animals cannot synthesize. In bacteria and plants, methionine is synthesized from aspartate. S-Adenosylmethionine (SAM), synthesized from methionine and ATP, is a methyl group donor in many important transfer reactions including DNA methylation for regulation of gene expression. SAM may also be used to regenerate methionine in the methionine salvage pathway.

Methionine biosynthesis, aspartate => homoserine => methionine (module M00017, partly present)
Step 1: L-Aspartate => 4-Phospho-L-aspartate. ATP + L-Aspartate <=> ADP + 4-Phospho-L-aspartate (R00480, EC 2.7.2.4). Catalysed by aspartate kinase: lysC (IUA53_16535); bifunctional aspartokinase / homoserine dehydrogenase 1: thrA (IUA53_04550).
Step 2: 4-Phospho-L-aspartate => L-Aspartate 4-semialdehyde. L-Aspartate 4-semialdehyde + Orthophosphate + NADP+ <=> 4-Phospho-L-aspartate + NADPH + H+ (R02291, EC 1.2.1.11). Catalysed by aspartate-semialdehyde dehydrogenase: IUA53_07185.
Step 3: L-Aspartate 4-semialdehyde <=> L-Homoserine. L-Homoserine + NAD+ <=> L-Aspartate 4-semialdehyde + NADH + H+ (R01773, EC 1.1.1.3). Catalysed by bifunctional aspartokinase / homoserine dehydrogenase 1: thrA. Alternatively: L-Homoserine + NADP+ <=> L-Aspartate 4-semialdehyde + NADPH + H+ (R01775, EC 1.1.1.3). Catalysed by bifunctional aspartokinase / homoserine dehydrogenase 1: thrA.
Step 4: L-Homoserine <=> O-Succinyl-L-homoserine. Succinyl-CoA + L-Homoserine <=> CoA + O-Succinyl-L-homoserine (R01777, EC 2.3.1.46). Catalysed by homoserine O-succinyltransferase/O-acetyltransferase: metA (IUA53_14720).
Step 5: O-Succinyl-L-homoserine => L-Cystathionine. Reaction R03260.
Step 6: From the product of step 3: L-Homoserine => O-Phospho-L-homoserine. ATP + L-Homoserine <=> ADP + O-Phospho-L-homoserine (R01771, EC 2.7.1.39). Catalysed by homoserine kinase: thrB (IUA53_04555).
Step 7: O-Phospho-L-homoserine => L-Cystathionine. Reaction R13363.
Step 8: L-Cystathionine => L-Homocysteine. Reaction R01286.
Step 9: L-Homocysteine => L-Methionine. 5-Methyltetrahydrofolate + L-Homocysteine <=> Tetrahydrofolate + L-Methionine (R00946, EC 2.1.1.13). Catalysed by 5-methyltetrahydrofolate--homocysteine methyltransferase: metH (IUA53_14710). Alternatively: 5-Methyltetrahydropteroyltri-L-glutamate + L-Homocysteine <=> Tetrahydropteroyltri-L-glutamate + L-Methionine (R04405, EC 2.1.1.14). Catalysed by 5-methyltetrahydropteroyltriglutamate--homocysteine methyltransferase: IUA53_10665.

Further reactions
* L-Serine <=> O-Acetyl-L-serine. L-Serine + Acetyl-CoA <=> O-Acetyl-L-serine + CoA (R00586, EC 2.3.1.30). Catalysed by serine O-acetyltransferase: cysE (IUA53_01020), cysE (IUA53_06175).
* L-Homoserine => O-Acetyl-L-homoserine. Acetyl-CoA + L-Homoserine <=> CoA + O-Acetyl-L-homoserine (R01776, EC 2.3.1.31). Catalysed by homoserine O-succinyltransferase/O-acetyltransferase: metA.
* L-Cysteine <=> D-Cysteine (R00903, EC 5.1.1.10). Catalysed by amino-acid racemase: IUA53_19710.
* O-Phospho-L-serine <=> 3-Phosphonooxypyruvate. O-Phospho-L-serine + 2-Oxoglutarate <=> 3-Phosphonooxypyruvate + L-Glutamate (R04173, EC 2.6.1.52). Catalysed by phosphoserine aminotransferase: serC (IUA53_10340).
* 3-Phosphonooxypyruvate <=> 3-Phospho-D-glycerate. 3-Phospho-D-glycerate + NAD+ <=> 3-Phosphonooxypyruvate + NADH + H+ (R01513, EC 1.1.1.95). Catalysed by D-3-phosphoglycerate dehydrogenase / 2-oxoglutarate reductase: serA (IUA53_05045).
* (2R)-3-Sulfolactate <=> 3-Sulfopyruvate. (2R)-3-Sulfolactate + NAD+ <=> 3-Sulfopyruvate + NADH + H+ (R07136, EC 1.1.1.37). Catalysed by malate dehydrogenase: mdh (IUA53_02990).

Modules complete in this genome
* Cysteine biosynthesis, serine => cysteine (M00021)
